Di-Inositol-Phosphate biosynthesis in an organism or community that the file does not name
Subsystem of AAA044D11Balanced (celawson87/reverseEcology), a genome-scale metabolic model of an organism or community that the file does not name. It holds 3 reactions and 1 gene.

- H2O + Inositol 3-phosphate => H+ + Phosphate + L-Inositol in the cytoplasm. 1D-myo-Inositol 3-phosphate phosphahydrolase (EC 3.1.3.25), encoded by kb|g.236171.CDS.561.
- H2O + Inositol 4-phosphate => H+ + Phosphate + L-Inositol in the cytoplasm. myo-Inositol 4-phosphate phosphahydrolase (EC 3.1.3.25), encoded by kb|g.236171.CDS.561.
- H2O + Inositol 1-phosphate => H+ + Phosphate + L-Inositol in the cytoplasm. myo-Inositol 1-phosphate phosphahydrolase (EC 3.1.3.25), encoded by kb|g.236171.CDS.561.